Organism: Escherichia coli APEC O1
Category: Metabolite Pathway / Metabolic
Propagated by homology from SMP0000774

Description
2,3-Dihydroxybenzoate, also known as 2-pyrochatechuic acid or hypogallic acid, is a phenol compound found in bacteria that can be a component of siderophores. These are compounds that strongly bind iron molecules and allow them to be taken up and used by the bacteria in cases of iron scarcity. An example of a siderophore in E. coli is enterobactin, which can be produced from 2,3-dihydroxybenzoate as part of the enterobactin biosynthesis pathway. In this pathway, chorismate, which is the product of the chorismate biosynthesis pathway, is converted to isochorismate in a reaction catalyzed by isochorismate synthase. Following this, a water molecule is added to isochorismate by isochorismatase, which then removes a pyruvic acid molecule as a byproduct, and forms (2S, 3S)-2,3-dihydroxy-2,3-dihydrobenzoate. Finally, 2,3-dihydro-2,3-dihydroxybenzoate dehydrogenase catalyzes the dehydrogenation of (2S, 3S)-2,3-dihydroxy-2,3-dihydrobenzoate into 2-pyrocatechuric acid (2,3-dihydroxybenzoate), using NAD as a cofactor. 2-Pyrocatechuric acid can then be used as a part of the enterobactin biosynthesis pathway, or it can be converted to 2-carboxymuconate by blue copper oxidase cueO.

References
PMID 8202364, PMID 9278503, PMID 16738553, PMID 2521621, PMID 2521622, PMID 21166461, PMID 2139796, PMID 2536681, PMID 8655506, PMID 9795253

Pathway: 2,3-Dihydroxybenzoate Biosynthesis (SMP0365555, PW371411)